One subsystem of AGORA2 Amazonia massiliensis MS4, a genome-scale metabolic model of Amazonia massiliensis MS4, version 2.01: 11 reactions and 8 genes.

reaction | equation | compartment | EC | gene rule | PMID
1-deoxy-D-xylulose 5-phosphate synthase | Glyceraldehyde 3-phosphate + H+ + Pyruvate => CO2 + 1-deoxy-D-xylulose 5-phosphate | cytosol | 4.1.3.37 | Amazonia_massiliensis_MS4.RAST.CDS.1986 | -
1-deoxy-D-xylulose reductoisomerase, reversible | 1-deoxy-D-xylulose 5-phosphate + H+ + NADPH <=> 2-C-methyl-D-erythritol 4-phosphate + NADP+ | cytosol | 1.1.1.267 | Amazonia_massiliensis_MS4.RAST.CDS.2009 | -
2-C-methyl-D-erythritol 4-phosphate cytidylyltransferase | 2-C-methyl-D-erythritol 4-phosphate + CTP + H+ => 4-(cytidine 5-diphospho)-2-C-methyl-D-erythritol + Diphosphate | cytosol | 2.7.7.60 | Amazonia_massiliensis_MS4.RAST.CDS.2146 | -
4-(cytidine 5-diphospho)-2-C-methyl-D-erythritol kinase | 4-(cytidine 5-diphospho)-2-C-methyl-D-erythritol + ATP => 2-phospho-4-(cytidine 5-diphospho)-2-C-methyl-D-erythritol + ADP + H+ | cytosol | 2.7.1.148 | Amazonia_massiliensis_MS4.RAST.CDS.2204 | -
2-C-methyl-D-erythritol 2,4-cyclodiphosphate synthase | 2-phospho-4-(cytidine 5-diphospho)-2-C-methyl-D-erythritol => 2-C-methyl-D-erythritol 2,4-cyclodiphosphate + CMP | cytosol | 4.6.1.12 | Amazonia_massiliensis_MS4.RAST.CDS.2145 | -
2C-methyl-D-erythritol 2,4 cyclodiphosphate dehydratase | 2-C-methyl-D-erythritol 2,4-cyclodiphosphate + NADH => 1-hydroxy-2-methyl-2-(E)-butenyl 4-diphosphate + H2O + NAD+ | cytosol | 1.17.7.1 | Amazonia_massiliensis_MS4.RAST.CDS.2007 | -
1-hydroxy-2-methyl-2-(E)-butenyl 4-diphosphate reductase (ipdp) | 1-hydroxy-2-methyl-2-(E)-butenyl 4-diphosphate + H+ + NADH => H2O + Isopentenyl diphosphate + NAD+ | cytosol | 1.17.1.2 | - | -
geranylgeranyltranstransferase | 2-trans,6-trans,10-trans-geranylgeranyl diphosphate(3-) + Isopentenyl diphosphate => all-trans-Pentaprenyl diphosphate + Diphosphate | cytosol | 2.5.1.81 | Amazonia_massiliensis_MS4.RAST.CDS.2447 or Amazonia_massiliensis_MS4.RAST.CDS.2444 | -
trans-pentaprenyltranstransferase | Isopentenyl diphosphate + all-trans-Pentaprenyl diphosphate => all-trans-Hexaprenyl diphosphate + Diphosphate | cytosol | 2.5.1.90 | Amazonia_massiliensis_MS4.RAST.CDS.2447 or Amazonia_massiliensis_MS4.RAST.CDS.2444 | -
trans-hexaprenyltranstransferase | all-trans-Hexaprenyl diphosphate + Isopentenyl diphosphate => all-trans-Heptaprenyl diphosphate + Diphosphate | cytosol | 2.5.1.30 | Amazonia_massiliensis_MS4.RAST.CDS.2447 and Amazonia_massiliensis_MS4.RAST.CDS.2444 | -
all-trans-Heptaprenyltransferase | all-trans-Heptaprenyl diphosphate + Isopentenyl diphosphate => all-trans-Octaprenyl diphosphate + Diphosphate | cytosol | 2.5.1.90 | - | -

Subsystem: Terpenoid backbone biosynthesis